# Terpenoid backbone biosynthesis - Sphingomonas sp. NBWT7
KEGG pathway spnw00900
Organism: Sphingomonas sp. NBWT7
Projected from a reference pathway through KEGG orthologs, so not all of it need apply to this organism.
Only part of this genome's gene assignments is listed here.
Class: Metabolism > Metabolism of terpenoids and polyketides

Terpenoids, also known as isoprenoids, are a large class of natural products consisting of isoprene (C5) units. There are two biosynthetic pathways, the mevalonate pathway and the non-mevalonate pathway or the MEP/DOXP pathway, for the terpenoid building blocks: isopentenyl diphosphate (IPP) and dimethylallyl diphosphate (DMAPP). The action of prenyltransferases then generates higher-order building blocks: geranyl diphosphate (GPP), farsenyl diphosphate (FPP), and geranylgeranyl diphosphate (GGPP), which are the precursors of monoterpenoids (C10), sesquiterpenoids (C15), and diterpenoids (C20), respectively. Condensation of these building blocks gives rise to the precursors of sterols (C30) and carotenoids (C40). The MEP/DOXP pathway is absent in higher animals and fungi, but in green plants the MEP/DOXP and mevalonate pathways co-exist in separate cellular compartments. The MEP/DOXP pathway, operating in the plastids, is responsible for the formation of essential oil monoterpenes and linalyl acetate, some sesquiterpenes, diterpenes, and carotenoids and phytol. The mevalonate pathway, operating in the cytosol, gives rise to triterpenes, sterols, and most sesquiterpenes.

## Reactions
  2-C-Methyl-D-erythritol 2,4-cyclodiphosphate => 1-Hydroxy-2-methyl-2-butenyl 4-diphosphate. 2-C-Methyl-D-erythritol 2,4-cyclodiphosphate + 2 Reduced ferredoxin <=> 1-Hydroxy-2-methyl-2-butenyl 4-diphosphate + H2O + 2 Oxidized ferredoxin (R08689, EC 1.17.7.1). Catalysed by (E)-4-hydroxy-3-methylbut-2-enyl-diphosphate synthase: ispG (F1C10_13170).
  2-C-Methyl-D-erythritol 2,4-cyclodiphosphate => 1-Hydroxy-2-methyl-2-butenyl 4-diphosphate. 1-Hydroxy-2-methyl-2-butenyl 4-diphosphate + H2O + Oxidized flavodoxin <=> 2-C-Methyl-D-erythritol 2,4-cyclodiphosphate + Reduced flavodoxin (R10859, EC 1.17.7.3). Catalysed by (E)-4-hydroxy-3-methylbut-2-enyl-diphosphate synthase: ispG.
